AGORA 1.03 Providencia stuartii ATCC 25827: Nucleotide salvage pathway
Organism: Providencia stuartii ATCC 25827
4 reactions and 4 genes.

reaction | equation | compartment | EC | gene rule | PMID
Adenine Phosphoribosyltransferase | Adenine + 5-Phospho-alpha-D-ribose 1-diphosphate → AMP + Diphosphate | cytosol | 2.4.2.7, 2.4.2.8 | 471874.6.peg.2675 | -
Guanine Phosphoribosyltransferase | Guanine + 5-Phospho-alpha-D-ribose 1-diphosphate → GMP + Diphosphate | cytosol | 2.4.2.22, 2.4.2.7, 2.4.2.8 | 471874.6.peg.2723 or 471874.6.peg.2885 | -
Hypoxanthine Phosphoribosyltransferase (Hypoxanthine) | Hypoxanthine + 5-Phospho-alpha-D-ribose 1-diphosphate → IMP + Diphosphate | cytosol | 2.4.2.8 | 471874.6.peg.2723 | -
uracil phosphoribosyltransferase | 5-Phospho-alpha-D-ribose 1-diphosphate + uracil → Diphosphate + UMP | cytosol | 2.4.2.9 | 471874.6.peg.2028 | -